Organism: Saccharomyces cerevisiae
Category: Metabolite Pathway / Metabolic

Summary:
The biosynthesis of cardiolipin (CL) begins in the endoplasmic reticulum. Glycerone phosphate interacts with an NADPH resulting in the release of NADP and glycerol 3-phosphate. Glycerol 3-phosphate reacts with glycerol-3-phosphate O-acyltransferase resulting in the release of 1-acyl-sn-glycerol 3-phosphate (lysophosphatidic acid or LysoPA). The resulting compound reacts with an acyl-CoA via lysophosphatidate acyltransferase, resulting in the release of a phosphatidic acid (PA or 1,2-diacyl-sn-glycerol 3-phosphate). Phosphatidic acid is transported to the mitochondrial outer membrane. Once in, it gets transported into the mitochondrial inner membrane. The phosphatidic acid reacts with cytidine triphosphate through a phosphatidate cytidyltransferase resulting in the release of a CDP-diacylglycerol (CDP-DG). The resulting compound reacts with a glycerol 3-phosphate through a CDP-diacylglycerol-glycerol-3-phosphate 3-phosphatidyltransferase resulting in the release of cytidine monophosphate and phosphatidylglycerophosphate (PGP). PGP reacts with phosphatidylglycerophosphatase GEP4 resulting in the release of phosphatidylglycerol (PG). PG reacts with a CDP-DG through a cardiolipin synthase resulting in the release of CL and cytidine monophosphate. Cardiolipin remodelling begins with the removal of an acyl chain to form 1-monolysocardiolipin (1-MLCL) via the lipase Cld1p. This is followed by the enzyme Taz1p transferring an acyl chain from a phospholipid (e.g. phosphatidylcholine) to reform cardiolipin.

Proteins:
Glycerol-3-phosphate O-acyltransferase 2 (GPT2, P36148); Glycerol-3-phosphate O-acyltransferase 1 (SCT1, P32784); acyl-CoA:lyso-phospholipid acyltransferase (ALE1, Q08548); Probable 1-acyl-sn-glycerol-3-phosphate acyltransferase (SLC1, P33333); Lipase 4 (TGL4, P36165); Lysophosphatidic acid:oleoyl-CoA acyltransferase 1 (LOA1, Q06508); Lipase 5 (TGL5, Q12043); CDP-diacylglycerol--glycerol-3-phosphate 3-phosphatidyltransferase (PGS1, P25578); Phosphatidate cytidylyltransferase, mitochondrial (TAM41, P53230); Phosphatidylglycerophosphatase GEP4, mitochondrial (GEP4, P38812); Protein UPS1, mitochondrial (UPS1, Q05776); Mitochondrial distribution and morphology protein 34 (MDM34, P53083); Phosphatidate cytidylyltransferase (CDS1, P38221); Mitochondrial distribution and morphology protein 35 (MDM35, O60200); Maintenance of mitochondrial morphology protein 1 (MMM1, P41800); Mitochondrial distribution and morphology protein 10 (MDM10, P18409); Mitochondrial distribution and morphology protein 12 (MDM12, Q92328); Cardiolipin synthase (CMP-forming) (CRD1, Q07560); lipase Cldp1 (CENPK1137D_3078, N1P9W4); transacylase Taz1p (CENPK1137D_1833, N1NWI7)

Metabolites:
(2E)-Hexadecenoyl-CoA; 1-MLCL(0:0/10:0/14:0/18:1(9Z)); 1-palmitoylglycerol 3-phosphate; 2-MLCL(10:0/14:0/18:1(9Z)/0:0); CDP-DG(10:0/14:0); CDP-DG(18:1(9Z)/28:0); CL(10:0/14:0/18:1(9Z)/28:0); Coenzyme A; Cytidine monophosphate; Cytidine triphosphate; Glycerol 3-phosphate; Glycerone phosphate; Hydrogen Ion; NADP; NADPH; PA(10:0/14:0); PG(16:0/16:0); PGP(16:0/16:0); Palmityl-CoA; Phosphate; Pyrophosphate; Water

Reactions:
1. Hydrogen Ion + Glycerone phosphate + NADPH => NADP + Glycerol 3-phosphate
2. (2E)-Hexadecenoyl-CoA + Glycerol 3-phosphate => Coenzyme A + 1-palmitoylglycerol 3-phosphate; catalyst: Glycerol-3-phosphate O-acyltransferase (GPT2, SCT1)
3. Palmityl-CoA + 1-palmitoylglycerol 3-phosphate => Coenzyme A + PA(10:0/14:0); catalyst: oleoyl-CoA: lysophosphatidate acyltransferase (LOA1, ALE1, TGL4, SLC1, TGL5)
4. Transport: PA(10:0/14:0) [Mitochondrial Outer Membrane] => PA(10:0/14:0) [Inner Membrane]; transporter: Ups1/Mdm35p heterodimer (UPS1, MDM35)
5. Transport: PA(10:0/14:0) [Endoplasmic Reticulum] => PA(10:0/14:0) [Mitochondrial Outer Membrane]; transporter: ERMES COMPLEX (MMM1, MDM12, MDM10, MDM34)
6. PA(10:0/14:0) + Cytidine triphosphate + Hydrogen Ion => CDP-DG(10:0/14:0) + Pyrophosphate; catalyst: Phosphatidate cytidylyltransferase (CDS1, TAM41); EC 2.7.7.41
7. CDP-DG(10:0/14:0) + Glycerol 3-phosphate => Cytidine monophosphate + PGP(16:0/16:0) + Hydrogen Ion; catalyst: CDP-diacylglycerol--glycerol-3-phosphate 3-phosphatidyltransferase (PGS1); EC 2.7.8.5
8. Water + PGP(16:0/16:0) => PG(16:0/16:0) + Phosphate; catalyst: Phosphatidylglycerophosphatase GEP4, mitochondrial (GEP4); EC 3.1.3.27
9. PG(16:0/16:0) + CDP-DG(18:1(9Z)/28:0) => Cytidine monophosphate + CL(10:0/14:0/18:1(9Z)/28:0) + Hydrogen Ion; catalyst: Cardiolipin synthase (CMP-forming) (CRD1); EC 2.7.8.41
10. CL(10:0/14:0/18:1(9Z)/28:0) => CL(10:0/14:0/18:1(9Z)/28:0) (the change is not specified)
11. CL(10:0/14:0/18:1(9Z)/28:0) => 1-MLCL(0:0/10:0/14:0/18:1(9Z)); catalyst: lipase Cldp1 (CENPK1137D_3078)
12. 1-MLCL(0:0/10:0/14:0/18:1(9Z)) => 2-MLCL(10:0/14:0/18:1(9Z)/0:0)
13. 2-MLCL(10:0/14:0/18:1(9Z)/0:0) => 2-MLCL(10:0/14:0/18:1(9Z)/0:0) (the change is not specified)
14. 2-MLCL(10:0/14:0/18:1(9Z)/0:0) => CL(10:0/14:0/18:1(9Z)/28:0); catalyst: transacylase Taz1p (CENPK1137D_1833)

References:
PMID 8196651, PMID 7961476, PMID 15210723, PMID 7476212, PMID 8789261, PMID 9169874, PMID 11544256, PMID 8196765, PMID 24374639, PMID 7608137, PMID 1332308, PMID 8972579, PMID 8203164

Pathway: Cardiolipin Biosynthesis CL(10:0/14:0/18:1(9Z)/28:0) (SMP0003384, PW004182)